AGORA 1.03 Clostridium butyricum DSM 10702: Terpenoid backbone biosynthesis
Organism: Clostridium butyricum DSM 10702
13 reactions and 8 genes.

reaction | equation | compartment | EC | gene rule | PMID
DXPS: 1-deoxy-D-xylulose 5-phosphate synthase | Glyceraldehyde 3-phosphate + H+ + pyruvate -> CO2 + 1-deoxy-D-xylulose 5-phosphate | cytosol | 2.2.1.7 | g.31994.CDS.2885 or g.31994.CDS.2927 | -
DXPRIr: 1-deoxy-D-xylulose reductoisomerase, reversible | 1-deoxy-D-xylulose 5-phosphate + H+ + NADPH <-> 2-C-methyl-D-erythritol 4-phosphate + NADP+ | cytosol | - | g.31994.CDS.1515 | -
MEPCT: 2-C-methyl-D-erythritol 4-phosphate cytidylyltransferase | 2-C-methyl-D-erythritol 4-phosphate + CTP + H+ -> 4-(cytidine 5-diphospho)-2-C-methyl-D-erythritol + Diphosphate | cytosol | 2.7.7.60 | g.31994.CDS.2145 | -
CDPMEK: 4-(cytidine 5-diphospho)-2-C-methyl-D-erythritol kinase | 4-(cytidine 5-diphospho)-2-C-methyl-D-erythritol + ATP -> 2-phospho-4-(cytidine 5-diphospho)-2-C-methyl-D-erythritol + ADP + H+ | cytosol | 2.7.1.148 | g.31994.CDS.2719 | -
MECDPS: 2-C-methyl-D-erythritol 2,4-cyclodiphosphate synthase | 2-phospho-4-(cytidine 5-diphospho)-2-C-methyl-D-erythritol -> 2-C-methyl-D-erythritol 2,4-cyclodiphosphate + CMP | cytosol | 4.6.1.12 | g.31994.CDS.3269 | -
MECDPDH2: 2C-methyl-D-erythritol 2,4 cyclodiphosphate dehydratase | 2-C-methyl-D-erythritol 2,4-cyclodiphosphate + NADH -> 1-hydroxy-2-methyl-2-(E)-butenyl 4-diphosphate + H2O + NAD+ | cytosol | - | g.31994.CDS.1489 | -
DMPPS: 1-hydroxy-2-methyl-2-(E)-butenyl 4-diphosphate reductase (dmpp) | 1-hydroxy-2-methyl-2-(E)-butenyl 4-diphosphate + H+ + NADH -> Dimethylallyl diphosphate + H2O + NAD+ | cytosol | 1.17.1.2 | g.31994.CDS.2546 | -
DMPPS2r: 4-hydroxy-3-methylbut-2-enyl diphosphate reductase (NADP), reversible | 1-hydroxy-2-methyl-2-(E)-butenyl 4-diphosphate + H+ + NADPH <-> Dimethylallyl diphosphate + H2O + NADP+ | cytosol | - | g.31994.CDS.2546 | -
IPDPS: 1-hydroxy-2-methyl-2-(E)-butenyl 4-diphosphate reductase (ipdp) | 1-hydroxy-2-methyl-2-(E)-butenyl 4-diphosphate + H+ + NADH -> H2O + Isopentenyl diphosphate + NAD+ | cytosol | 1.17.1.2 | g.31994.CDS.2546 | -
HETT: all-trans-Heptaprenyltransferase | all-trans-Heptaprenyl diphosphate + Isopentenyl diphosphate -> all-trans-Octaprenyl diphosphate + Diphosphate | cytosol | - | - | -
HEXTT: trans-hexaprenyltranstransferase | all-trans-Hexaprenyl diphosphate + Isopentenyl diphosphate -> all-trans-Heptaprenyl diphosphate + Diphosphate | cytosol | 2.5.1.- | - | -
IPFPHS: Hexaprenyl-pyrophosphate-synthase | Farnesyl diphosphate + 3 Isopentenyl diphosphate -> all-trans-Hexaprenyl diphosphate + 3 Diphosphate | cytosol | - | - | -
IPDPS2: isopentenyl-diphosphateNAD(P)+ oxidoreductase | 1-hydroxy-2-methyl-2-(E)-butenyl 4-diphosphate + H+ + NADPH -> H2O + Isopentenyl diphosphate + NADP+ | cytosol | - | g.31994.CDS.2546 | -

Genes: g.31994.CDS.2719, g.31994.CDS.2546, g.31994.CDS.1515, g.31994.CDS.2885, g.31994.CDS.2927, g.31994.CDS.1489, g.31994.CDS.3269, g.31994.CDS.2145